Pathway: Metabolic pathways - Klebsiella michiganensis KCTC 1686 (part 8 of 10)
KEGG pathway kox01100
Organism: Klebsiella michiganensis KCTC 1686 (Prokaryotes > Bacteria > Enterobacteria > Klebsiella)
Genes are placed on KEGG's reference pathway by orthology. The organism may not use every step.

[Further reactions]
- Cytidine <=> Cytosine. Cytidine + H2O <=> Cytosine + D-Ribose (R02137, EC 3.2.2.8). Catalysed by pyrimidine-specific ribonucleoside hydrolase: rihA; non-specific riboncleoside hydrolase: KOX_10550.
- Cytidine <=> Cytosine. Cytidine + Orthophosphate <=> Cytosine + alpha-D-Ribose 1-phosphate (R02296, EC 2.4.2.2). Catalysed by purine/pyrimidine-nucleoside phosphorylase: KOX_12425.
- CMP <=> Cytidine. ATP + Cytidine <=> ADP + CMP (R00513, EC 2.7.1.48). Catalysed by uridine kinase: KOX_25245.
- CMP <=> Cytidine. UTP + Cytidine <=> UDP + CMP (R00516). Catalysed by uridine kinase: KOX_25245.
- CMP <=> Cytidine. GTP + Cytidine <=> GDP + CMP (R00517, EC 2.7.1.48). Catalysed by uridine kinase: KOX_25245.
- CMP <=> Cytidine. dATP + Cytidine <=> dADP + CMP (R01548). Catalysed by uridine kinase: KOX_25245.
- CMP <=> Cytidine. dGTP + Cytidine <=> dGDP + CMP (R02091). Catalysed by uridine kinase: KOX_25245.
- CMP <=> Cytidine. dCTP + Cytidine <=> dCDP + CMP (R02371). Catalysed by uridine kinase: KOX_25245.
- CMP <=> Cytidine. dUTP + Cytidine <=> dUDP + CMP (R02372). Catalysed by uridine kinase: KOX_25245.
- CDP <=> CMP. ATP + CMP <=> ADP + CDP (R00512, EC 2.7.4.25). Catalysed by CMP/dCMP kinase: cmk (KOX_16005).
- dCTP <=> dCMP. dCTP + H2O <=> dCMP + Diphosphate (R01668, EC 3.6.1.65). Catalysed by (d)CTP diphosphatase: KOX_18090.
- dCTP <=> dUTP. dCTP + H2O <=> dUTP + Ammonia (R02325, EC 3.5.4.13). Catalysed by dCTP deaminase: dcd (KOX_25240).
- dUDP <=> dUMP. ATP + dUMP <=> ADP + dUDP (R02098, EC 2.7.4.9). Catalysed by dTMP kinase: tmk.
- dUTP <=> UTP. UTP + Formate <=> dUTP + CO2 + H2O (R11635, EC 1.1.98.6). Catalysed by ribonucleoside-triphosphate reductase (formate): KOX_09230.
- CTP <=> dCTP. CTP + Formate <=> dCTP + CO2 + H2O (R11636, EC 1.1.98.6). Catalysed by ribonucleoside-triphosphate reductase (formate): KOX_09230.
- Glutaconyl-1-CoA <=> Crotonoyl-CoA. Glutaconyl-1-CoA <=> Crotonoyl-CoA + CO2 (R03028, EC 1.3.8.6, 7.2.4.5). Catalysed by carboxybiotin decarboxylase: KOX_03945, KOX_10605.
- Cadaverine <=> 5-Aminopentanal. Cadaverine + H2O + Oxygen <=> 5-Aminopentanal + Ammonia + Hydrogen peroxide (R06740, EC 1.4.3.21). Catalysed by primary-amine oxidase: tynA (KOX_19410).
- L-Serine <=> D-Serine (R00589, EC 5.1.1.10). Catalysed by amino-acid racemase: KOX_01725.
- D-Serine <=> Pyruvate. D-Serine <=> Pyruvate + Ammonia (R00221, EC 4.3.1.18). Catalysed by D-serine dehydratase: KOX_06460, KOX_10070.
- L-Serine <=> Dehydroalanine. L-Serine <=> Dehydroalanine + H2O (R00590, EC 4.3.1.17). Catalysed by L-serine dehydratase: KOX_01230, KOX_20590, KOX_23635.
- L-Serine <=> L-Cysteine. L-Serine + Hydrogen sulfide <=> L-Cysteine + H2O (R00891, EC 4.2.1.22). Catalysed by cystathionine beta-synthase: KOX_02795.
- L-Serine <=> 5,10-Methylenetetrahydromethanopterin. L-Serine + 5,6,7,8-Tetrahydromethanopterin <=> 5,10-Methylenetetrahydromethanopterin + Glycine + H2O (R09099, EC 2.1.2.1). Catalysed by glycine hydroxymethyltransferase: glyA.
- D-Glycerate <=> 2-Hydroxy-3-oxopropanoate. D-Glycerate + NAD+ <=> 2-Hydroxy-3-oxopropanoate + NADH + H+ (R01745, EC 1.1.1.60). Catalysed by 2-hydroxy-3-oxopropionate reductase: garR (KOX_03465).
- D-Glycerate <=> 2-Hydroxy-3-oxopropanoate. D-Glycerate + NADP+ <=> 2-Hydroxy-3-oxopropanoate + NADPH + H+ (R01747, EC 1.1.1.60). Catalysed by 2-hydroxy-3-oxopropionate reductase: garR.
- Chitin <=> N-Acetyl-D-glucosamine. Chitin + H2O <=> N-Acetyl-D-glucosamine + Chitin (R01206, EC 3.2.1.14). Catalysed by chitinase: KOX_18005.
- Chitin <=> Chitobiose. Chitin + H2O <=> Chitobiose + Chitin (R02334, EC 3.2.1.14). Catalysed by chitinase: KOX_18005.
- Chitobiose <=> N-Acetyl-D-glucosamine. Chitobiose + H2O <=> 2 N-Acetyl-D-glucosamine (R00022, EC 3.2.1.52). Catalysed by beta-N-acetylhexosaminidase: KOX_17360.
- Uroporphyrinogen I <=> Coproporphyrinogen I. Uroporphyrinogen I <=> Coproporphyrinogen I + 4 CO2 (R04972, EC 4.1.1.37). Catalysed by uroporphyrinogen decarboxylase: hemE.
- Heme <=> Heme O. Heme + H2O + trans,trans-Farnesyl diphosphate <=> Heme O + Diphosphate (R07411, EC 2.5.1.141). Catalysed by heme o synthase: KOX_12700.
- Hydroxyproline <=> L-1-Pyrroline-3-hydroxy-5-carboxylate. Hydroxyproline + NAD+ <=> L-1-Pyrroline-3-hydroxy-5-carboxylate + NADH + H+ (R03291, EC 1.5.1.2). Catalysed by pyrroline-5-carboxylate reductase: KOX_12395, KOX_21070.
- Hydroxyproline <=> L-1-Pyrroline-3-hydroxy-5-carboxylate. Hydroxyproline + NADP+ <=> L-1-Pyrroline-3-hydroxy-5-carboxylate + NADPH + H+ (R03293, EC 1.5.1.2). Catalysed by pyrroline-5-carboxylate reductase: KOX_12395, KOX_21070.
- alpha-D-Ribose 1-phosphate <=> D-Ribose 5-phosphate (R01057, EC 5.4.2.2, 5.4.2.7). Catalysed by phosphoglucomutase: KOX_14430; phosphopentomutase: KOX_10315.
- UMP <=> UTP. UTP + H2O <=> UMP + Diphosphate (R00662, EC 3.6.1.9, 3.6.1.-). Catalysed by nucleoside triphosphate diphosphatase: mazG; nucleoside triphosphate pyrophosphatase: KOX_04065; UTP pyrophosphatase: KOX_03350.
- UMP <=> Uridine. UMP + H2O <=> Uridine + Orthophosphate (R00963, EC 3.1.3.5, 3.1.3.-). Catalysed by 5'-nucleotidase: KOX_09525; 5'-nucleotidase: KOX_14345; 5'/3'-nucleotidase: surE, KOX_09680; pyrimidine 5'-nucleotidase: KOX_10270; 5'-nucleotidase / UDP-sugar diphosphatase: ushA.
- UMP <=> Uracil. UMP + Diphosphate <=> Uracil + 5-Phospho-alpha-D-ribose 1-diphosphate (R00966, EC 2.4.2.9). Catalysed by uracil phosphoribosyltransferase: KOX_27140.
- UMP <=> Uridine. UTP + Uridine <=> UDP + UMP (R00967). Catalysed by uridine kinase: KOX_25245.
- UMP <=> Uridine. GTP + Uridine <=> GDP + UMP (R00968, EC 2.7.1.48). Catalysed by uridine kinase: KOX_25245.
- UMP <=> Uridine. ITP + Uridine <=> IDP + UMP (R00970). Catalysed by uridine kinase: KOX_25245.
- UMP <=> Uridine. dGTP + Uridine <=> dGDP + UMP (R01880). Catalysed by uridine kinase: KOX_25245.
- UMP <=> Uridine. dTTP + Uridine <=> dTDP + UMP (R02097). Catalysed by uridine kinase: KOX_25245.
- UMP <=> Uridine. dCTP + Uridine <=> dCDP + UMP (R02327). Catalysed by uridine kinase: KOX_25245.
- UMP <=> Uridine. dUTP + Uridine <=> dUDP + UMP (R02332). Catalysed by uridine kinase: KOX_25245.
- UMP <=> Uracil. UMP + H2O <=> Uracil + D-Ribose 5-phosphate (R12955, EC 3.2.2.10). Catalysed by pyrimidine/purine-5'-nucleotide nucleosidase: KOX_01220.
- Riboflavin <=> FMN. FMN + H2O <=> Riboflavin + Orthophosphate (R00548, EC 3.1.3.102, 3.1.3.2). Catalysed by 4-phytase / acid phosphatase: KOX_14030; acid phosphatase (class B): aphA (KOX_08315); acid phosphatase (class A): KOX_18070; FMN hydrolase / 5-amino-6-(5-phospho-D-ribitylamino)uracil phosphatase: KOX_15600; FMN hydrolase / 5-amino-6-(5-phospho-D-ribitylamino)uracil phosphatase: KOX_07680.
- Thiamin diphosphate <=> Thiamin monophosphate. Thiamin diphosphate + H2O <=> Thiamin monophosphate + Orthophosphate (R00615, EC 3.6.1.-). Catalysed by ribosome biogenesis GTPase / thiamine phosphate phosphatase: KOX_08800.
- Thiamin diphosphate <=> Thiamin triphosphate. Thiamin diphosphate + ADP <=> Thiamin triphosphate + AMP (R11319, EC 2.7.4.3). Catalysed by adenylate kinase: adk.
- Inositol 1-phosphate <=> myo-Inositol. Inositol 1-phosphate + H2O <=> myo-Inositol + Orthophosphate (R01185, EC 3.1.3.25). Catalysed by myo-inositol-1(or 4)-monophosphatase: KOX_14040, KOX_27375.
- myo-Inositol <=> 2,4,6/3,5-Pentahydroxycyclohexanone. myo-Inositol + NAD+ <=> 2,4,6/3,5-Pentahydroxycyclohexanone + NADH + H+ (R01183, EC 1.1.1.18). Catalysed by myo-inositol 2-dehydrogenase / D-chiro-inositol 1-dehydrogenase: KOX_09385, KOX_13300, KOX_24845.
- 2,4,6/3,5-Pentahydroxycyclohexanone <=> 3D-3,5/4-Trihydroxycyclohexane-1,2-dione. 2,4,6/3,5-Pentahydroxycyclohexanone <=> 3D-3,5/4-Trihydroxycyclohexane-1,2-dione + H2O (R02782, EC 4.2.1.44). Catalysed by inosose dehydratase: KOX_09395, KOX_20350.
- 3D-3,5/4-Trihydroxycyclohexane-1,2-dione <=> 5-Deoxy-D-glucuronate. 3D-3,5/4-Trihydroxycyclohexane-1,2-dione + H2O <=> 5-Deoxy-D-glucuronate (R08603, EC 3.7.1.22). Catalysed by 3D-(3,5/4)-trihydroxycyclohexane-1,2-dione acylhydrolase (decyclizing): KOX_09380.
- 5-Deoxy-D-glucuronate <=> 2-Deoxy-5-keto-D-gluconic acid (R08503, EC 5.3.1.30). Catalysed by 5-deoxy-glucuronate isomerase: KOX_09365.
- Menaquinone <=> Menaquinol. Menaquinone + H+ + NADH <=> Menaquinol + NAD+ (R02964, EC 1.6.5.2). Catalysed by NAD(P)H dehydrogenase (quinone): KOX_08620, KOX_09820; NAD(P)H dehydrogenase (quinone): KOX_16960; NAD(P)H dehydrogenase (quinone): KOX_09020.
- 4-Hydroxybenzoate <=> 4-Hydroxybenzaldehyde. 4-Hydroxybenzaldehyde + NAD+ + H2O <=> 4-Hydroxybenzoate + NADH + H+ (R01293, EC 1.2.1.28). Catalysed by benzaldehyde dehydrogenase (NAD): KOX_19785.
- 4-Hydroxybenzoate <=> 3,4-Dihydroxybenzoate. 4-Hydroxybenzoate + Oxygen + NADPH + H+ <=> 3,4-Dihydroxybenzoate + NADP+ + H2O (R01298, EC 1.14.13.2). Catalysed by p-hydroxybenzoate 3-monooxygenase: KOX_10205.
- 2-Polyprenyl-6-methoxyphenol <=> 2-Polyprenyl-6-methoxy-1,4-benzoquinone. 2-Polyprenyl-6-methoxyphenol + Oxygen <=> 2-Polyprenyl-6-methoxy-1,4-benzoquinone + H2O (R08773, EC 1.14.13.-). Catalysed by 2-octaprenyl-6-methoxyphenol hydroxylase: KOX_02500.
- 2-Polyprenyl-6-methoxy-1,4-benzoquinone <=> 2-Polyprenyl-3-methyl-6-methoxy-1,4-benzoquinone. 2-Polyprenyl-6-methoxy-1,4-benzoquinone + S-Adenosyl-L-methionine <=> 2-Polyprenyl-3-methyl-6-methoxy-1,4-benzoquinone + S-Adenosyl-L-homocysteine (R08774). Catalysed by demethylmenaquinone methyltransferase / 2-methoxy-6-polyprenyl-1,4-benzoquinol methylase: ubiE.
- 2-Polyprenyl-3-methyl-6-methoxy-1,4-benzoquinone <=> 2-Polyprenyl-3-methyl-5-hydroxy-6-methoxy-1,4-benzoquinone. 2-Polyprenyl-3-methyl-6-methoxy-1,4-benzoquinone + Reduced acceptor + Oxygen <=> 2-Polyprenyl-3-methyl-5-hydroxy-6-methoxy-1,4-benzoquinone + Acceptor + H2O (R08775, EC 1.14.13.-). Catalysed by 3-demethoxyubiquinol 3-hydroxylase: ubiF.
- Links Ubiquinol and Ubiquinone. 2 Ubiquinol + Oxygen + 4 H+ <=> 2 Ubiquinone + 2 H2O + 4 H+ (R11325, EC 7.1.1.7). Catalysed by cytochrome bd ubiquinol oxidase subunit I: KOX_14685, KOX_19715, KOX_22185; cytochrome bd ubiquinol oxidase subunit II: KOX_14690, KOX_19710, KOX_22190.
- Links Ubiquinol and Ubiquinone. 2 Ubiquinol + Oxygen + 8 H+ <=> 2 Ubiquinone + 2 H2O + 8 H+ (R11335, EC 7.1.1.3). Catalysed by cytochrome o ubiquinol oxidase subunit II: KOX_12720; cytochrome o ubiquinol oxidase subunit I: KOX_12715.
- L-Homocysteine <=> L-Methionine. S-Methyl-L-methionine + L-Homocysteine <=> 2 L-Methionine (R11063, EC 2.1.1.10). Catalysed by homocysteine S-methyltransferase: mmuM (KOX_12250).
- meso-2,6-Diaminoheptanedioate <=> UDP-N-acetylmuramoyl-L-alanyl-gamma-D-glutamyl-meso-2,6-diaminopimelate. ATP + UDP-N-acetylmuramoyl-L-alanyl-D-glutamate + meso-2,6-Diaminoheptanedioate <=> ADP + Orthophosphate + UDP-N-acetylmuramoyl-L-alanyl-gamma-D-glutamyl-meso-2,6-diaminopimelate (R02788, EC 6.3.2.13). Catalysed by UDP-N-acetylmuramoyl-L-alanyl-D-glutamate--2,6-diaminopimelate ligase: murE (KOX_10900).
- UDP-N-acetylmuramoyl-L-alanyl-gamma-D-glutamyl-meso-2,6-diaminopimelate <=> UDP-N-acetylmuramoyl-L-alanyl-D-glutamyl-6-carboxy-L-lysyl-D-alanyl-D-alanine. ATP + UDP-N-acetylmuramoyl-L-alanyl-gamma-D-glutamyl-meso-2,6-diaminopimelate + D-Alanyl-D-alanine <=> ADP + Orthophosphate + UDP-N-acetylmuramoyl-L-alanyl-D-glutamyl-6-carboxy-L-lysyl-D-alanyl-D-alanine (R04617, EC 6.3.2.10). Catalysed by UDP-N-acetylmuramoyl-tripeptide--D-alanyl-D-alanine ligase: murF (KOX_10905).
- UDP-N-acetylmuramoyl-L-alanyl-D-glutamyl-6-carboxy-L-lysyl-D-alanyl-D-alanine <=> Undecaprenyl-diphospho-N-acetylmuramoyl-L-alanyl-D-glutamyl-meso-2,6-diaminopimeloyl-D-alanyl-D-alanine. UDP-N-acetylmuramoyl-L-alanyl-D-glutamyl-6-carboxy-L-lysyl-D-alanyl-D-alanine + di-trans,poly-cis-Undecaprenyl phosphate <=> UMP + Undecaprenyl-diphospho-N-acetylmuramoyl-L-alanyl-D-glutamyl-meso-2,6-diaminopimeloyl-D-alanyl-D-alanine (R05630, EC 2.7.8.13). Catalysed by phospho-N-acetylmuramoyl-pentapeptide-transferase: mraY (KOX_10910).
- Undecaprenyl-diphospho-N-acetylmuramoyl-L-alanyl-D-glutamyl-meso-2,6-diaminopimeloyl-D-alanyl-D-alanine <=> Undecaprenyl-diphospho-N-acetylmuramoyl-(N-acetylglucosamine)-L-alanyl-D-glutamyl-meso-2,6-diaminopimeloyl-D-alanyl-D-alanine. Undecaprenyl-diphospho-N-acetylmuramoyl-L-alanyl-D-glutamyl-meso-2,6-diaminopimeloyl-D-alanyl-D-alanine + UDP-N-acetyl-alpha-D-glucosamine <=> Undecaprenyl-diphospho-N-acetylmuramoyl-(N-acetylglucosamine)-L-alanyl-D-glutamyl-meso-2,6-diaminopimeloyl-D-alanyl-D-alanine + UDP (R05032, EC 2.4.1.227). Catalysed by UDP-N-acetylglucosamine--N-acetylmuramyl-(pentapeptide) pyrophosphoryl-undecaprenol N-acetylglucosamine transferase: murG (KOX_10925).
- UDP-glucose <=> D-Glucose 1-phosphate. UDP-glucose + H2O <=> UMP + D-Glucose 1-phosphate (R00287, EC 3.6.1.9). Catalysed by nucleoside triphosphate diphosphatase: mazG.
- Sucrose <=> D-Glucose + D-Fructose. Sucrose + H2O <=> D-Fructose + D-Glucose (R00801, EC 3.2.1.20, 3.2.1.26). Catalysed by alpha-glucosidase: KOX_12475, KOX_15200; beta-fructofuranosidase: KOX_01765, KOX_07150, KOX_13360.
- alpha,alpha-Trehalose <=> D-Glucose. alpha,alpha-Trehalose + H2O <=> 2 D-Glucose (R00010, EC 3.2.1.28). Catalysed by alpha,alpha-trehalase: treF (KOX_05310), treA (KOX_23470).
- UDP-glucose <=> alpha,alpha'-Trehalose 6-phosphate. UDP-glucose + alpha-D-Glucose 6-phosphate <=> UDP + alpha,alpha'-Trehalose 6-phosphate (R02737, EC 2.4.1.15). Catalysed by trehalose 6-phosphate synthase: KOX_24010.
- alpha,alpha'-Trehalose 6-phosphate <=> D-Glucose. H2O + alpha,alpha'-Trehalose 6-phosphate <=> D-Glucose + D-Glucose 6-phosphate (R00837, EC 3.2.1.122, 3.2.1.93). Catalysed by trehalose-6-phosphate hydrolase: KOX_09255; maltose-6'-phosphate glucosidase: KOX_06480, KOX_24775.
- alpha,alpha'-Trehalose 6-phosphate <=> alpha,alpha-Trehalose. alpha,alpha'-Trehalose 6-phosphate + H2O <=> alpha,alpha-Trehalose + Orthophosphate (R02778, EC 3.1.3.12). Catalysed by trehalose 6-phosphate phosphatase: KOX_24015.
- UDP-glucose <=> Cellulose. UDP-glucose + Cellulose <=> UDP + Cellulose (R02889, EC 2.4.1.12). Catalysed by cellulose synthase (UDP-forming): bcsA (KOX_05400), KOX_05460.
- Cellobiose <=> D-Glucose. Cellobiose + H2O <=> 2 D-Glucose (R00306, EC 3.2.1.21). Catalysed by beta-glucosidase: KOX_18370, KOX_23455, KOX_25615.
- Cellodextrin <=> Cellobiose. Cellodextrin + (n-2) H2O <=> (n-2) D-Glucose + Cellobiose (R02887, EC 3.2.1.21). Catalysed by beta-glucosidase: KOX_18370, KOX_23455, KOX_25615.
- beta-D-Glucoside <=> D-Glucose. beta-D-Glucoside + H2O <=> D-Glucose + ROH (R03527, EC 3.2.1.21). Catalysed by beta-glucosidase: KOX_18370, KOX_23455, KOX_25615.
- D-Glucarate <=> 5-Dehydro-4-deoxy-D-glucarate. D-Glucarate <=> 5-Dehydro-4-deoxy-D-glucarate + H2O (R02752, EC 4.2.1.40). Catalysed by glucarate dehydratase: KOX_01175.
- 5-Dehydro-4-deoxy-D-glucarate <=> 2-Hydroxy-3-oxopropanoate. 5-Dehydro-4-deoxy-D-glucarate <=> Pyruvate + 2-Hydroxy-3-oxopropanoate (R02754, EC 4.1.2.20). Catalysed by 2-dehydro-3-deoxyglucarate aldolase: KOX_03470.
- D-Glucarate <=> 2-Dehydro-3-deoxy-D-glucarate. D-Glucarate <=> 2-Dehydro-3-deoxy-D-glucarate + H2O (R08056, EC 4.2.1.40). Catalysed by glucarate dehydratase: KOX_01175.
- L-Gulonate <=> D-Fructuronate. L-Gulonate + NAD+ <=> D-Fructuronate + NADH + H+ (R10848, EC 1.1.1.380). Catalysed by L-gulonate 5-dehydrogenase: KOX_21515.
- 3-Dehydro-L-gulonate <=> (4R,5S)-4,5,6-Trihydroxy-2,3-dioxohexanoate. 3-Dehydro-L-gulonate + NAD+ <=> (4R,5S)-4,5,6-Trihydroxy-2,3-dioxohexanoate + NADH + H+ (R02637, EC 1.1.1.130). Catalysed by 3-dehydro-L-gulonate 2-dehydrogenase: KOX_05675.
- 3-Dehydro-L-gulonate <=> (4R,5S)-4,5,6-Trihydroxy-2,3-dioxohexanoate. 3-Dehydro-L-gulonate + NADP+ <=> (4R,5S)-4,5,6-Trihydroxy-2,3-dioxohexanoate + NADPH + H+ (R02639, EC 1.1.1.130). Catalysed by 3-dehydro-L-gulonate 2-dehydrogenase: KOX_05675.
- 3-Dehydro-L-gulonate <=> 3-Dehydro-L-gulonate 6-phosphate. 3-Dehydro-L-gulonate + ATP <=> 3-Dehydro-L-gulonate 6-phosphate + ADP (R07127, EC 2.7.1.53). Catalysed by L-xylulokinase: KOX_05695, KOX_14470, KOX_20985.
- L-Xylulose <=> L-Xylulose 5-phosphate. ATP + L-Xylulose <=> ADP + L-Xylulose 5-phosphate (R01901, EC 2.7.1.53). Catalysed by L-xylulokinase: KOX_05695, KOX_14470, KOX_20985.
- L-Xylulose <=> L-Xylulose 1-phosphate. ATP + L-Xylulose <=> ADP + L-Xylulose 1-phosphate (R01902, EC 2.7.1.5). Catalysed by rhamnulokinase: rhaB (KOX_07210).
- L-Xylulose 1-phosphate <=> Glycolaldehyde. L-Xylulose 1-phosphate <=> Glycerone phosphate + Glycolaldehyde (R01785, EC 4.1.2.19). Catalysed by rhamnulose-1-phosphate aldolase: KOX_07200.
- L-Arabinono-1,4-lactone <=> L-Arabinonate. L-Arabinono-1,4-lactone + H2O <=> L-Arabinonate (R02526, EC 3.1.1.15). Catalysed by L-arabinonolactonase: KOX_24440.
- L-Arabinose <=> L-Ribulose (R01761, EC 5.3.1.4). Catalysed by L-arabinose isomerase: KOX_10760.
- O-Succinyl-L-homoserine <=> 2-Oxobutanoate. O-Succinyl-L-homoserine + H2O <=> 2-Oxobutanoate + Succinate + Ammonia (R00999, EC 2.5.1.48). Catalysed by cystathionine gamma-synthase: KOX_07310.
- O-Succinyl-L-homoserine <=> L-Homocysteine. O-Succinyl-L-homoserine + Hydrogen sulfide <=> L-Homocysteine + Succinate (R01288, EC 2.5.1.48). Catalysed by cystathionine gamma-synthase: KOX_07310.
- Indolepyruvate <=> Indole-3-acetaldehyde. Indolepyruvate <=> Indole-3-acetaldehyde + CO2 (R01974, EC 4.1.1.74). Catalysed by indolepyruvate decarboxylase: KOX_26745.
- (Indol-3-yl)acetamide <=> Indole-3-acetate. (Indol-3-yl)acetamide + H2O <=> Indole-3-acetate + Ammonia (R03096, EC 3.5.1.4). Catalysed by amidase: KOX_09850, KOX_13720, KOX_20510.
- (Indol-3-yl)acetamide <=> 3-Indoleacetonitrile. (Indol-3-yl)acetamide <=> 3-Indoleacetonitrile + H2O (R04020, EC 4.2.1.84). Catalysed by nitrile hydratase subunit alpha: KOX_20505; nitrile hydratase subunit beta: KOX_20500.
- Phenylacetyl-CoA <=> Phenylacetic acid. Phenylacetyl-CoA + H2O <=> Phenylacetic acid + CoA (R09840, EC 3.1.2.-). Catalysed by acyl-CoA thioesterase: KOX_19460.
- 3-Oxoadipyl-CoA <=> 3-Oxoadipate. Succinyl-CoA + 3-Oxoadipate <=> Succinate + 3-Oxoadipyl-CoA (R02990, EC 2.8.3.6). Catalysed by 3-oxoadipate CoA-transferase, alpha subunit: KOX_21760; 3-oxoadipate CoA-transferase, beta subunit: KOX_21755.
- 3,4-Dihydroxyphenylacetaldehyde <=> 3,4-Dihydroxyphenylacetate. 3,4-Dihydroxyphenylacetaldehyde + NAD+ + H2O <=> 3,4-Dihydroxyphenylacetate + NADH + H+ (R03300, EC 1.2.1.39). Catalysed by phenylacetaldehyde dehydrogenase: KOX_19195.
- 3-Hydroxyanthranilate <=> Cinnavalininate. 2 3-Hydroxyanthranilate + 4 Oxygen <=> Cinnavalininate + 2 Superoxide + 2 Hydrogen peroxide + 2 H+ (R02670, EC 1.11.1.21, 1.11.1.6). Catalysed by catalase: katE (KOX_18225), KOX_26215; catalase-peroxidase: KOX_20220.
- Nicotinate D-ribonucleotide <=> Nicotinate. Nicotinate D-ribonucleotide + Diphosphate + ADP + Orthophosphate <=> Nicotinate + 5-Phospho-alpha-D-ribose 1-diphosphate + ATP + H2O + H+ (R01724, EC 6.3.4.21). Catalysed by nicotinate phosphoribosyltransferase: KOX_16110.
- Nicotinate <=> Nicotinamide. Nicotinamide + H2O <=> Nicotinate + Ammonia (R01268, EC 3.5.1.19). Catalysed by nicotinamidase/pyrazinamidase: KOX_18050.
- Nicotinate D-ribonucleotide <=> Deamino-NAD+. Deamino-NAD+ + H2O <=> AMP + Nicotinate D-ribonucleotide (R03004, EC 3.6.1.22, 3.6.1.9). Catalysed by NAD+ diphosphatase: nudC (KOX_07975); nucleoside triphosphate diphosphatase: mazG.
- Nicotinate D-ribonucleotide <=> Nicotinate D-ribonucleoside. Nicotinate D-ribonucleotide + H2O <=> Nicotinate D-ribonucleoside + Orthophosphate (R03346, EC 3.1.3.5). Catalysed by 5'-nucleotidase: KOX_09525; 5'-nucleotidase: KOX_14345; 5'/3'-nucleotidase: surE, KOX_09680; 5'-nucleotidase / UDP-sugar diphosphatase: ushA.
- Nicotinate D-ribonucleoside <=> Nicotinate. Nicotinate D-ribonucleoside + Orthophosphate <=> Nicotinate + alpha-D-Ribose 1-phosphate + H+ (R02295, EC 2.4.2.1). Catalysed by purine-nucleoside phosphorylase: KOX_26800; purine-nucleoside phosphorylase: deoD.
- NAD+ <=> NADP+. ATP + NAD+ <=> ADP + NADP+ (R00104, EC 2.7.1.23). Catalysed by NAD+ kinase: ppnK (KOX_00110).
- NAD+ <=> NADP+. NADPH + NAD+ <=> NADP+ + NADH (R00112, EC 1.6.1.1). Catalysed by NAD(P) transhydrogenase: KOX_07395.
- NAD+ <=> Nicotinamide. NAD+ + Histone N6-acetyl-L-lysine + H2O <=> Nicotinamide + Histone-L-lysine + O-Acetyl-ADP-ribose + H+ (R10633, EC 2.3.1.286). Catalysed by NAD-dependent protein deacetylase/lipoamidase: KOX_17430.
- NAD+ <=> Nicotinamide. NAD+ + Protein N6-acetyl-L-lysine + H2O <=> Nicotinamide + Protein lysine + O-Acetyl-ADP-ribose + H+ (R10634, EC 2.3.1.286). Catalysed by NAD-dependent protein deacetylase/lipoamidase: KOX_17430.
- NAD+ <=> NADP+. NADPH + NAD+ + H+ <=> NADP+ + NADH + H+ (R13176, EC 7.1.1.1). Catalysed by proton-translocating NAD(P)+ transhydrogenase subunit alpha: pntA (KOX_21825); proton-translocating NAD(P)+ transhydrogenase subunit beta: pntB (KOX_21820).
- dGDP <=> dGTP. dGTP + Pyruvate <=> dGDP + Phosphoenolpyruvate (R01858, EC 2.7.1.40). Catalysed by pyruvate kinase: KOX_22750, KOX_23870.
- dGDP <=> dGMP. ATP + dGMP <=> ADP + dGDP (R02090, EC 2.7.4.8). Catalysed by guanylate kinase: gmk.
- dCDP <=> dCMP. ATP + dCMP <=> ADP + dCDP (R01665, EC 2.7.4.25). Catalysed by CMP/dCMP kinase: cmk.
- L-Galactonate <=> D-Tagaturonate. L-Galactonate + NAD+ <=> D-Tagaturonate + NADH + H+ (R12146, EC 1.1.1.414). Catalysed by L-galactonate 5-dehydrogenase: KOX_10125.
- L-Alanine <=> D-Alanine (R00401, EC 5.1.1.1). Catalysed by alanine racemase: alr (KOX_08305), KOX_23490.
- Formate <=> CO2. Formate + NAD+ <=> H+ + CO2 + NADH (R00519, EC 1.17.1.9). Catalysed by formate dehydrogenase major subunit: KOX_06945, KOX_06950; formate dehydrogenase iron-sulfur subunit: KOX_06940; formate dehydrogenase subunit gamma: KOX_06935.
- 4-Guanidinobutanamide <=> 4-Guanidinobutanoate. 4-Guanidinobutanamide + H2O <=> 4-Guanidinobutanoate + Ammonia (R03180, EC 3.5.1.4). Catalysed by amidase: KOX_09850, KOX_13720, KOX_20510.
- 4-Guanidinobutanoate <=> 4-Aminobutanoate. 4-Guanidinobutanoate + H2O <=> 4-Aminobutanoate + Urea (R01990, EC 3.5.3.7). Catalysed by guanidinobutyrase: KOX_00245.
- L-Arginine <=> D-Arginine (R00567, EC 5.1.1.10). Catalysed by amino-acid racemase: KOX_01725.
- Indole <=> L-Tryptophan. L-Tryptophan + H2O <=> Indole + Pyruvate + Ammonia (R00673, EC 4.1.99.1). Catalysed by tryptophanase: tnaA (KOX_09730).
- Indole <=> L-Tryptophan. L-Serine + Indole <=> L-Tryptophan + H2O (R00674, EC 4.2.1.20). Catalysed by tryptophan synthase alpha chain: trpA; tryptophan synthase beta chain: KOX_18330.
- 3-Dehydroshikimate <=> Shikimate. Shikimate + PQQ <=> 3-Dehydroshikimate + PQQH2 (R02415, EC 1.1.5.8). Catalysed by quinate dehydrogenase (quinone): KOX_19605, KOX_22295.
- Pyridoxal phosphate <=> Pyridoxamine phosphate. Pyridoxamine phosphate + H2O + Oxygen <=> Pyridoxal phosphate + Ammonia + Hydrogen peroxide (R00277, EC 1.4.3.5). Catalysed by pyridoxamine 5'-phosphate oxidase: KOX_22030.
- Pyridoxamine phosphate <=> Pyridoxamine. ATP + Pyridoxamine <=> ADP + Pyridoxamine phosphate (R02493, EC 2.7.1.35). Catalysed by pyridoxine kinase: KOX_22020, pdxK.
- D-Glucono-1,5-lactone <=> D-Glucose. D-Glucose + Ubiquinone <=> D-Glucono-1,5-lactone + Ubiquinol (R06620, EC 1.1.5.2). Catalysed by quinoprotein glucose dehydrogenase: KOX_11135.
- D-Gluconic acid <=> 6-Phospho-D-gluconate. ATP + D-Gluconic acid <=> ADP + 6-Phospho-D-gluconate (R01737, EC 2.7.1.12). Catalysed by gluconokinase: gntK (KOX_04750).
- 2-Dehydro-3-deoxy-D-gluconate <=> (4S)-4,6-Dihydroxy-2,5-dioxohexanoate. 2-Dehydro-3-deoxy-D-gluconate + NAD+ <=> (4S)-4,6-Dihydroxy-2,5-dioxohexanoate + NADH + H+ (R01542, EC 1.1.1.127). Catalysed by 2-dehydro-3-deoxy-D-gluconate 5-dehydrogenase: KOX_01785, KOX_18245.
- O-Phospho-L-serine <=> L-Cysteine. O-Phospho-L-serine + Hydrogen sulfide <=> L-Cysteine + Orthophosphate (R07274, EC 2.5.1.47). Catalysed by cysteine synthase: KOX_12795, KOX_26835.
- Thiamine <=> 5-(2-Hydroxyethyl)-4-methylthiazole + 4-Amino-5-hydroxymethyl-2-methylpyrimidine. Thiamine + H2O <=> 4-Amino-5-hydroxymethyl-2-methylpyrimidine + 5-(2-Hydroxyethyl)-4-methylthiazole + H+ (R02133, EC 3.5.99.2). Catalysed by thiaminase (transcriptional activator TenA): KOX_20340, KOX_20695.
- Thiamine <=> Thiamin monophosphate. ATP + Thiamine <=> ADP + Thiamin monophosphate (R02134, EC 2.7.1.89). Catalysed by thiamine kinase: thiK (KOX_17355).
- 4-Amino-5-aminomethyl-2-methylpyrimidine <=> 4-Amino-5-hydroxymethyl-2-methylpyrimidine. 4-Amino-5-aminomethyl-2-methylpyrimidine + H2O <=> 4-Amino-5-hydroxymethyl-2-methylpyrimidine + Ammonia (R09993, EC 3.5.99.2). Catalysed by thiaminase (transcriptional activator TenA): KOX_20340, KOX_20695.
- Thymine <=> Thymidine. Thymidine + Orthophosphate <=> Thymine + 2-Deoxy-D-ribose 1-phosphate (R01570, EC 2.4.2.2, 2.4.2.4). Catalysed by thymidine phosphorylase: deoA (KOX_10310); purine/pyrimidine-nucleoside phosphorylase: KOX_12425.
- Thymidine <=> dTMP. ATP + Thymidine <=> ADP + dTMP (R01567, EC 2.7.1.21). Catalysed by thymidine kinase: KOX_23030.
- dTTP <=> dTMP. dTTP + H2O <=> dTMP + Diphosphate (R11323, EC 3.6.1.9, 3.6.1.-). Catalysed by nucleoside triphosphate diphosphatase: mazG; nucleoside triphosphate pyrophosphatase: KOX_04065.
- dTMP <=> Thymine. dTMP + H2O <=> Thymine + 2-Deoxy-D-ribose 1-phosphate (R12956, EC 3.2.2.10). Catalysed by pyrimidine/purine-5'-nucleotide nucleosidase: KOX_01220.
- Thymidine <=> dTMP. dTMP + H2O <=> Thymidine + Orthophosphate (R01569, EC 3.1.3.5, 3.1.3.89, 3.1.3.-). Catalysed by 5'-nucleotidase: KOX_09525; 5'-nucleotidase: KOX_14345; 5'/3'-nucleotidase: surE, KOX_09680; 5'-deoxynucleotidase: KOX_26410; pyrimidine 5'-nucleotidase: KOX_10270; 5'-nucleotidase / UDP-sugar diphosphatase: ushA.
- 7,8-Diaminononanoate <=> 8-Amino-7-(carboxyamino)nonanoate. 7,8-Diaminononanoate + CO2 <=> 8-Amino-7-(carboxyamino)nonanoate (R12933, EC 6.3.3.3). Catalysed by dethiobiotin synthetase: bioD, KOX_21575.
- 3-Hydroxypimeloyl-CoA <=> 3-Oxopimeloyl-CoA. 3-Hydroxypimeloyl-CoA + NAD+ <=> 3-Oxopimeloyl-CoA + NADH + H+ (R05305, EC 1.1.1.35). Catalysed by 3-hydroxyacyl-CoA dehydrogenase / enoyl-CoA hydratase / 3-hydroxybutyryl-CoA epimerase: fadJ; 3-hydroxyacyl-CoA dehydrogenase / enoyl-CoA hydratase / 3-hydroxybutyryl-CoA epimerase / enoyl-CoA isomerase: fadB.
- 3-Oxopimeloyl-CoA <=> Glutaryl-CoA. 3-Oxopimeloyl-CoA + CoA <=> Glutaryl-CoA + Acetyl-CoA (R05586, EC 2.3.1.16). Catalysed by acetyl-CoA acyltransferase: fadA, fadI.
- Biotin <=> Biotinyl-5'-AMP. ATP + Biotin <=> Diphosphate + Biotinyl-5'-AMP (R01074, EC 6.3.4.15). Catalysed by BirA family transcriptional regulator, biotin operon repressor / biotin---[acetyl-CoA-carboxylase] ligase: KOX_07865.
- Biotinyl-5'-AMP <=> Holo-[carboxylase]. Biotinyl-5'-AMP + Apo-[carboxylase] <=> AMP + Holo-[carboxylase] (R05145, EC 6.3.4.15). Catalysed by BirA family transcriptional regulator, biotin operon repressor / biotin---[acetyl-CoA-carboxylase] ligase: KOX_07865.
- (S)-Allantoin <=> (R)(-)-Allantoin (R03925, EC 5.1.99.3). Catalysed by allantoin racemase: KOX_16770.
- Allantoate <=> (S)-Ureidoglycine. Allantoate + H2O <=> (S)-Ureidoglycine + Ammonia + CO2 (R02423, EC 3.5.3.9). Catalysed by allantoate deiminase: KOX_16830.
- Urea <=> Urea-1-carboxylate. ATP + Urea + HCO3- <=> ADP + Orthophosphate + Urea-1-carboxylate (R00774, EC 6.3.4.6). Catalysed by urea/guanidine carboxylase: KOX_20285.
- Urea-1-carboxylate <=> CO2. Urea-1-carboxylate + H2O <=> 2 CO2 + 2 Ammonia (R00005, EC 3.5.1.54). Catalysed by allophanate hydrolase: KOX_20290.
- Urea <=> HCO3-. Urea + 2 H2O <=> HCO3- + 2 Ammonia (R13420, EC 3.5.1.5). Catalysed by urease subunit alpha: ureC (KOX_03095); urease subunit beta: ureB (KOX_03090); urease subunit gamma: ureA (KOX_03085).
- HCO3- <=> CO2. HCO3- + H+ <=> CO2 + H2O (R10092, EC 4.2.1.1). Catalysed by carbonic anhydrase: KOX_11145, KOX_22245; carbonic anhydrase: KOX_04135.
- (S)-Ureidoglycine <=> Glycine. (S)-Ureidoglycine + Glyoxylate <=> Glycine + Oxalureate (R10908, EC 2.6.1.112). Catalysed by (S)-ureidoglycine---glyoxylate transaminase: KOX_16825.
- Starch <=> Dextrin. Starch <=> Dextrin + Maltose (R02112, EC 3.2.1.1). Catalysed by alpha-amylase: malS (KOX_05655), KOX_24145; maltose alpha-D-glucosyltransferase / alpha-amylase: KOX_22195.
- Maltodextrin <=> Maltose. Maltodextrin + H2O <=> Maltose (R11262, EC 3.2.1.1). Catalysed by alpha-amylase: malS, KOX_24145; maltose alpha-D-glucosyltransferase / alpha-amylase: KOX_22195.
- Maltose <=> D-Glucose. Maltose + H2O <=> 2 D-Glucose (R00028, EC 3.2.1.20). Catalysed by alpha-glucosidase: KOX_12475, KOX_15200.
- Maltose <=> alpha,alpha-Trehalose (R01557, EC 5.4.99.16). Catalysed by maltose alpha-D-glucosyltransferase / alpha-amylase: KOX_22195.
- Maltose <=> D-Glucose. Amylose + n D-Glucose <=> n Maltose (R05196, EC 2.4.1.25). Catalysed by 4-alpha-glucanotransferase: malQ.
- S-Adenosyl-L-homocysteine <=> S-Inosyl-L-homocysteine. S-Adenosyl-L-homocysteine + H2O <=> S-Inosyl-L-homocysteine + Ammonia (R00193, EC 3.5.4.28). Catalysed by 5-methylthioadenosine/S-adenosylhomocysteine deaminase: KOX_24430.
- Tetrahydrobiopterin <=> 7,8-Dihydrobiopterin. Tetrahydrobiopterin + NADP+ <=> 7,8-Dihydrobiopterin + NADPH + H+ (R11765, EC 1.5.1.3). Catalysed by dihydrofolate reductase: folA.
- O-Acetyl-L-serine <=> S-Sulfo-L-cysteine. O-Acetyl-L-serine + Thiosulfate <=> S-Sulfo-L-cysteine + Acetate (R03132, EC 2.5.1.144). Catalysed by S-sulfo-L-cysteine synthase (O-acetyl-L-serine-dependent): KOX_18690, cysM (KOX_26885).
- Naringenin <=> Naringenin 7-O-beta-D-glucoside. Naringenin 7-O-beta-D-glucoside + H2O <=> Naringenin + beta-D-Glucose (R13081, EC 3.2.1.21). Catalysed by beta-glucosidase: KOX_18370, KOX_23455, KOX_25615.
- N-Acetylneuraminate <=> N-Acetyl-D-mannosamine. N-Acetylneuraminate <=> N-Acetyl-D-mannosamine + Pyruvate (R01811, EC 4.1.3.3). Catalysed by N-acetylneuraminate lyase: KOX_03890, KOX_09640.
- Tyramine <=> 4-Hydroxyphenylacetaldehyde. Tyramine + H2O + Oxygen <=> 4-Hydroxyphenylacetaldehyde + Ammonia + Hydrogen peroxide (R02382, EC 1.4.3.21). Catalysed by primary-amine oxidase: tynA.
- L-2,4-Diaminobutanoate <=> 1,3-Diaminopropane. L-2,4-Diaminobutanoate <=> 1,3-Diaminopropane + CO2 (R07650, EC 4.1.1.86). Catalysed by L-2,4-diaminobutyrate decarboxylase: KOX_20315.
